AGORA2 Helicobacter pylori Hp H 1: Thiamine metabolism
Organism: Helicobacter pylori Hp H 1
7 reactions and 13 genes.
Reactions are grouped by the subsystem they have in other AGORA2 strains.

reaction | equation | compartment | EC | gene rule | PMID
HETZK: hydroxyethylthiazole kinase | 4-Methyl-5-(2-hydroxyethyl)-thiazole + ATP → 4-Methyl-5-(2-phosphoethyl)-thiazole + ADP + H+ | cytoplasm | 2.7.1.50 | HPHPH1_RS06725 or WP_001923407.1 | -
TMPPP: thiamine-phosphate diphosphorylase | 2-Methyl-4-amino-5-hydroxymethylpyrimidine diphosphate + 4-Methyl-5-(2-phosphoethyl)-thiazole + H+ → Diphosphate + Thiamin monophosphate | cytoplasm | 2.5.1.3 | HPHPH1_RS06715 | -
TMPPP_1: Thiamine-phosphate diphosphorylase | 2-Methyl-4-amino-5-hydroxymethylpyrimidine diphosphate + 4-Methyl-5-[2-(phosphonooxy)ethyl]-1,3-thiazole-2-carboxylate + 2 H+ ⇌ CO2 + Diphosphate + Thiamin monophosphate | cytoplasm | - | 992058.3.899_5.peg | -
HMPK1: hydroxymethylpyrimidine kinase (ATP) | 4-Amino-5-hydroxymethyl-2-methylpyrimidine + ATP → 4-Amino-2-methyl-5-phosphomethylpyrimidine + ADP + H+ | cytoplasm | 2.7.1.49 | HPHPH1_RS06720 | -
PMPK: phosphomethylpyrimidine kinase | 4-Amino-2-methyl-5-phosphomethylpyrimidine + ATP → 2-Methyl-4-amino-5-hydroxymethylpyrimidine diphosphate + ADP | cytoplasm | 2.7.4.7 | 992058.3.900_18.peg | -
THZPSN: thiazole phosphate synthesis | ATP + L-cysteine + 1-deoxy-D-xylulose 5-phosphate + L-tyrosine → 4-Hydroxy-benzyl alcohol + 4-Methyl-5-(2-phosphoethyl)-thiazole + L-alanine + AMP + CO2 + H2O + H+ + Diphosphate | cytoplasm | - | unknown genes and HPHPH1_RS06565 and unknown gene and (HPHPH1_RS04755 or HPHPH1_RS03805 or HPHPH1_RS0101870 or WP_001251173.1) | -
TMDPK: Thiamin Pyrophosphokinase (Ec 2.7.6.2) | ATP + Thiamin → AMP + H+ + Thiamine diphosphate | cytoplasm | 2.7.6.2 | HPHPH1_RS08675 or HPHPH1_RS08740 | -